One subsystem of filtered-Reactions.tbl (DriesClose/Validation-PaRMMoSaHN), a genome-scale metabolic model of an organism or community that the file does not name: 20 reactions and 3 genes.

- H2O + L-Cystine <-> Pyruvate + NH3 + Thiocysteine in the cytosol. L-Cystine L-Cysteine-lyase (deaminating) (EC 4.4.1.1, 4.2.1.15), encoded by EABAIN_00305 or EABAIN_04230 or EABAIN_10765. KEGG R02408; MetaNetX MNXR96943.
- H2O + Selenomethionine <-> NH3 + 2-Oxobutyrate + Methaneselenol in the cytosol. Selenomethionine methanethiol-lyase (deaminating) (EC 4.4.1.1, 4.2.1.15), encoded by EABAIN_00305 or EABAIN_04230 or EABAIN_10765. KEGG R04770; MetaNetX MNXR109104.
- H2O + Selenocystathionine <-> NH3 + 2-Oxobutyrate + Selenocysteine in the cytosol. Selenocystathionine Lysteine-lyase (deaminating) (EC 4.4.1.1, 4.2.1.15), encoded by EABAIN_00305 or EABAIN_04230 or EABAIN_10765. KEGG R04930; MetaNetX MNXR104315.
- Selenocysteine + O-Acetylhomoserine <-> H+ + Acetate + Selenocystathionine in the cytosol. O-Acetylhomoserine succinate-lyase (adding cysteine) (EC 2.5.1.48), encoded by EABAIN_00305 or EABAIN_04230 or EABAIN_10765.
- O-Acetyl-L-homoserine + L-Cysteine <-> H+ + Acetate + Cystathionine in the cytosol. O-Acetyl-L-homoserine succinate-lyase (adding cysteine) (EC 2.5.1.48), encoded by EABAIN_00305 or EABAIN_04230 or EABAIN_10765.
- H2O + Cystathionine -> NH3 + 2-Oxobutyrate + L-Cysteine in the cytosol. L-cystathionine cysteine-lyase (deaminating; 2-oxobutanoate-forming) (EC 4.4.1.1, 4.2.1.15), encoded by EABAIN_00305 or EABAIN_04230 or EABAIN_10765.
- H2O + L-Cysteine -> H+ + Pyruvate + NH3 + H2S in the cytosol. L-Cysteine hydrogen-sulfide-lyase (deaminating; pyruvate-forming) (EC 4.4.1.1, 4.2.1.15), encoded by EABAIN_00305 or EABAIN_04230 or EABAIN_10765. KEGG R00782; MetaNetX MNXR96994.
- H2S + O-Succinyl-L-homoserine <-> Homocysteine + Succinate in the cytosol. O4-succinyl-L-homoserine:hydrogen sulfide S-(3-amino-3-carboxypropyl)transferase (EC 2.5.1.48), encoded by EABAIN_00305 or EABAIN_04230 or EABAIN_10765. KEGG R01288; MetaNetX MNXR104382.
- H+ + Cystathionine + Succinate <-> L-Cysteine + O-Succinyl-L-homoserine in the cytosol. O-Succinyl-L-homoserine succinate-lyase (adding cysteine) (EC 2.5.1.48), encoded by EABAIN_00305 or EABAIN_04230 or EABAIN_10765. KEGG R02508; MetaNetX MNXR107552.
- L-Cysteine + O-Succinyl-L-homoserine <-> H+ + Succinate + (2R)-2-azaniumyl-4-{[(2R)-2-azaniumyl-2-carboxylatoethyl]sulfanyl}butanoate in the cytosol. O-Succinyl-L-homoserine succinate-lyase (adding cysteine) (EC 2.5.1.48), encoded by EABAIN_00305 or EABAIN_04230 or EABAIN_10765.
- Selenocysteine + O-Succinylhomoserine <-> H+ + Succinate + Selenocystathionine in the cytosol. O4-succinyl-L-homoserine:L-selenocysteine Se-(3-amino-3-carboxypropyl)transferase (EC 2.5.1.48), encoded by EABAIN_00305 or EABAIN_04230 or EABAIN_10765.
- H2O + Selenocystathionine -> Pyruvate + NH3 + Selenohomocysteine in the cytosol. Selenocystathionine L-homocysteine-lyase (deaminating) (EC 4.4.1.13, 4.4.1.6, 4.4.1.8), encoded by EABAIN_00305 or EABAIN_04230. KEGG R04941; MetaNetX MNXR104316.
- Selenocysteine + O-Phosphorylhomoserine <-> Phosphate + H+ + Selenocystathionine in the cytosol. O-phosphorylhomoserine:selenocysteine Se-(3-amino-3-carboxypropyl)transferase (EC 2.5.1.48), encoded by EABAIN_00305 or EABAIN_04230 or EABAIN_10765. KEGG R04944; MetaNetX MNXR109239.
- H2O + (2R)-2-azaniumyl-4-{[(2R)-2-azaniumyl-2-carboxylatoethyl]sulfanyl}butanoate -> Pyruvate + NH3 + Homocysteine in the cytosol. L-cystathionine L-homocysteine-lyase (deaminating; pyruvate-forming) (EC 4.4.1.13, 4.4.1.6, 4.4.1.8), encoded by EABAIN_00305 or EABAIN_04230.
- MTTL + O-Succinyl-L-homoserine -> H+ + L-Methionine + Succinate in the cytosol. O-succinylhomoserine lyase (methanethiol) (EC 2.5.1.48), encoded by EABAIN_00305 or EABAIN_04230 or EABAIN_10765.
- H2O + Cystathionine -> Pyruvate + NH3 + Homocysteine in the cytosol. Cystathionine L-homocysteine-lyase (deaminating) (EC 4.4.1.13, 4.4.1.6, 4.4.1.8), encoded by EABAIN_00305 or EABAIN_04230.
- O-Phospho-L-homoserine + Selenocysteine -> Phosphate + Selenocystathionine in the cytosol. O-phosphorylhomoserine:selenocysteine Se-(3-amino-3-carboxypropyl)transferase (EC 2.5.1.48), encoded by EABAIN_00305 or EABAIN_04230 or EABAIN_10765.
- H2O + H+ + S-Alkyl-L-cysteine -> Pyruvate + NH3 + Alkyl thiol in the cytosol. S-Alkyl-L-cysteine alkylthiol-lyase (deaminating) (EC 4.4.1.13, 4.4.1.6, 4.4.1.8), encoded by EABAIN_00305 or EABAIN_04230. KEGG R02953; MetaNetX MNXR107849.
- H2O + H+ + S-Aryl-L-cysteine -> Pyruvate + NH3 + RSH in the cytosol. RS-CH2-CH(NH3+)COO- thiol-lyase (deaminating) (EC 4.4.1.13, 4.4.1.6, 4.4.1.8), encoded by EABAIN_00305 or EABAIN_04230. KEGG R03528; MetaNetX MNXR108231.
- H2O + 2-Aminobut-2-enoate -> NH3 + 2-Oxobutyrate in the cytosol. 2-Aminobut-2-enoate aminohydrolase (spontaneous) (EC 4.4.1.1, 4.2.1.15), encoded by EABAIN_00305 or EABAIN_04230 or EABAIN_10765. KEGG R08637; MetaNetX MNXR112157.

Genes: EABAIN_00305, EABAIN_04230, EABAIN_10765

Subsystem: homocysteine and cysteine interconversion